Pentose and glucuronate interconversions in Staphylococcus aureus subsp aureus 68 397
Subsystem of AGORA2 Staphylococcus aureus subsp aureus 68 397, a genome-scale metabolic model of Staphylococcus aureus subsp aureus 68 397, version 2.01. It holds 3 reactions and 3 genes.

- L-arabinitol + NADP+ ⇌ L-arabinose + H+ + NADPH in the cytosol. L-arabinitol:NADP oxidoreductase (EC 1.1.1.21), encoded by SACG_RS15430 or SACG_RS10190.
- L-Ribulose 5-phosphate ⇌ L-Xylulose 5-phosphate in the cytosol. L-ribulose-5-phosphate 3-epimerase (EC 5.1.3.22, 5.-.-.-), encoded by 585146.3.1799_38.peg.
- H2O + 2 NAD+ + UDPglucose ⇌ 3 H+ + 2 NADH + UDP-D-glucuronate in the cytosol. UDPglucoseNAD+ oxidoreductase (EC 1.1.1.22), no gene assigned.